Nicotinate and nicotinamide metabolism in Firmicutes bacterium CAG:170 (metagenomic species pangenome msp_0361)
Subsystem of Gut microbiome atlas model msp_0361, a genome-scale metabolic model of Firmicutes bacterium CAG:170 (metagenomic species pangenome msp_0361). It holds 16 reactions.
The model file names no subsystems; reactions are grouped by the subsystem or pathway that their identifiers have in BiGG, VMH, KEGG or MetaCyc, so a group may be only a fragment of its pathway.

- H2O + NAD -> AMP + Nicotinamide ribonucleotide in the cytosol. NAD+ phosphohydrolase (EC 3.6.1.22, 3.6.1.9), no gene assigned.
- ATP + Nicotinamide ribonucleotide <-> NAD + PPi in the cytosol. ATP:nicotinamide-nucleotide adenylyltransferase (EC 2.7.7.1, 2.7.7.18), no gene assigned.
- PPi + Nicotinamide ribonucleotide <-> H+ + PRPP + Nicotinamide in the cytosol. Nicotinamide-nucleotide:pyrophosphate (EC 2.4.2.12), no gene assigned.
- PPi + Nicotinate ribonucleotide <-> H+ + PRPP + Niacin in the cytosol. Nicotinate D-ribonucleotide:pyrophosphate phosphoribosyltransferase (EC 2.4.2.11), no gene assigned.
- Phosphate + Nicotinate D-ribonucleoside <-> Niacin + Ribose 1-phosphate in the cytosol. Nicotinate D-ribonucleoside:orthophosphate ribosyltransferase (EC 2.4.2.1), no gene assigned.
- Phosphate + N-Ribosylnicotinamide <-> Nicotinamide + Ribose 1-phosphate in the cytosol. N-Ribosylnicotinamide:orthophosphate ribosyltransferase (EC 2.4.2.1), no gene assigned.
- H2O + Nicotinamide ribonucleotide -> NH3 + Nicotinate ribonucleotide in the cytosol. Nicotinamide-D-ribonucleotide amidohydrolase (EC 3.5.1.42), no gene assigned.
- ATP + Nicotinate ribonucleotide <-> PPi + Deamido-NAD in the cytosol. ATP:nicotinamide-nucleotide adenylyltransferase (EC 2.7.7.1, 2.7.7.18), no gene assigned.
- ATP + NH3 + Deamido-NAD -> NAD + PPi + AMP in the cytosol. Deamino-NAD+:ammonia ligase (AMP-forming) (EC 6.3.1.5), no gene assigned.
- H2O + ATP + L-Glutamine + Deamido-NAD -> NAD + PPi + AMP + L-Glutamate in the cytosol. Deamido-NAD+:L-glutamine amido-ligase (AMP-forming) (EC 6.3.5.1), no gene assigned.
- H2O + Deamido-NAD -> AMP + Nicotinate ribonucleotide in the cytosol. Deamino-NAD+ nucleotidohydrolase (EC 3.6.1.9, 3.6.1.22), no gene assigned.
- H2O + Nicotinate ribonucleotide -> Phosphate + H+ + Nicotinate D-ribonucleoside in the cytosol. Nicotinate D-ribonucleotide phosphohydrolase (EC 3.1.3.5), no gene assigned.
- H2O + Nicotinamide ribonucleotide -> Phosphate + H+ + N-Ribosylnicotinamide in the cytosol. Nicotinamide ribonucleotide phosphohydrolase (EC 3.1.3.5), no gene assigned.
- ATP + NAD -> NADP + ADP in the cytosol. ATP:NAD+ 2'-phosphotransferase (EC 2.7.1.23), no gene assigned.
- O2 + L-Aspartate -> H2O2 + H+ + Iminoaspartate in the cytosol. L-aspartate oxidase (EC 1.4.3.16), no gene assigned.
- NADPH + H+ + 6-Hydroxynicotinate -> H2O + NADP + Niacin in the cytosol. nicotinate:NADP+ 6-oxidoreductase (hydroxylating) (EC 1.17.1.5), no gene assigned.